One subsystem of AGORA2 Enterococcus faecalis D32, a genome-scale metabolic model of Enterococcus faecalis D32, version 2.01: 12 reactions and 25 genes.

- Water + Lactose 6-phosphate <-> 6-Phospho-D-galactose + D-glucose in the cytosol. 6-phospho-beta-galactosidase (EC 3.2.1.85), no gene assigned.
- Water + Lactose 6-phosphate <-> 6-Phospho-D-galactose + beta D-glucose in the cytosol. 6-phospho-beta-galactosidase (EC 3.2.1.85), encoded by EFD32_RS02330 or WP_002290548.1.
- 6-Phospho-D-galactose <-> D-Tagatose 6-phosphate in the cytosol. galactose-6-phosphate isomerase (EC 5.3.1.26), encoded by EFD32_RS02300 or EFD32_RS02305.
- 3-Ketolactose + Water <-> 3-Keto-beta-D-galactose + beta D-glucose in the cytosol. 3-Ketolactose galactohydrolase, encoded by WP_041161667.1 or WP_002371930.1 or EFD32_RS08005.
- 2-Dehydro-3-deoxy-D-galactonate 6-phosphate <-> Glyceraldehyde 3-phosphate + Pyruvate in the cytosol. 2-dehydro-3-deoxy-6-phosphogalactonate aldolase (EC 4.1.2.21), encoded by WP_002354733.1 or EFD32_RS14555.
- D-Tagatose 1,6-biphosphate <-> Dihydroxyacetone phosphate + Glyceraldehyde 3-phosphate in the cytosol. Tagatose-bisphosphate aldolase (EC 4.1.2.40), encoded by EFD32_RS08015 or EFD32_RS02315 or EFD32_RS02775.
- Water + Lactose -> D-Galactose + D-glucose in the cytosol. b-galactosidase (EC 3.2.1.23), encoded by (EFD32_RS08005 or WP_041161667.1 or WP_002371930.1) or (EFD32_RS08005 or WP_002371930.1 or WP_041161667.1).
- ATP + D-Galactose -> ADP + D-galactopyranose 1-phosphate + proton in the cytosol. Galactokinase (EC 2.7.1.6), encoded by WP_002386588.1 or EFD32_RS04690.
- D-galactopyranose 1-phosphate + proton + UTP <-> Diphosphate + UDP-D-galactose(2-) in the cytosol. Galactose-1-Phosphate Uridylyltransferase (EC 2.7.7.10, 2.7.7.64), encoded by WP_025186864.1 or EFD32_RS04700 or EFD32_RS12350 or WP_002391591.1.
- UDPglucose <-> UDP-D-galactose(2-) in the cytosol. UDPglucose 4-Epimerase (EC 5.1.3.2), encoded by EFD32_RS12355 or EFD32_RS02505 or EFD32_RS09165 or EFD32_RS04695 or WP_014862290.1.
- D-galactopyranose 1-phosphate + UDPglucose <-> D-Glucose 1-phosphate + UDP-D-galactose(2-) in the cytosol. UDPglucose-Hexose-1-Phosphate Uridylyltransferase (EC 2.7.7.12), no gene assigned.
- D-Glucose 1-phosphate + proton + UTP <-> Diphosphate + UDPglucose in the cytosol. UTP-Glucose-1-Phosphate Uridylyltransferase (EC 2.7.7.9), encoded by WP_002360159.1 or EFD32_RS07720.

Subsystem: Galactose metabolism